Pathway: Homologous recombination - Enterobacter hormaechei subsp. hoffmannii ECNIH3
KEGG pathway ecla03440
Organism: Enterobacter hormaechei subsp. hoffmannii ECNIH3 (Prokaryotes > Bacteria > Enterobacteria > Enterobacter)
Genes are placed on KEGG's reference pathway by orthology. The organism may not use every step.
Class: Genetic Information Processing > Replication and repair

Homologous recombination (HR) is essential for the accurate repair of DNA double-strand breaks (DSBs), potentially lethal lesions. HR takes place in the late S-G2 phase of the cell cycle and involves the generation of a single-stranded region of DNA, followed by strand invasion, formation of a Holliday junction, DNA synthesis using the intact strand as a template, branch migration and resolution. It is investigated that RecA/Rad51 family proteins play a central role. The breast cancer susceptibility protein Brca2 and the RecQ helicase BLM (Bloom syndrome mutated) are tumor suppressors that maintain genome integrity, at least in part, through HR.

Genes:
- ECNIH3_17740: ssDNA exonuclease RecJ [K07462; EC 3.1.-.-]
- ECNIH3_01765: single-stranded DNA-binding protein [K03111]
- recF (ECNIH3_00220): recombination protein F [K03629]
- recO (ECNIH3_16075): DNA repair protein RecO [K03584]
- recR (ECNIH3_05240): recombination protein RecR [K06187]
- recA (ECNIH3_16745): recombinase [K03553]
- ECNIH3_21910: DNA polymerase I [K02335; EC 2.7.7.7]
- ruvA (ECNIH3_13010): ATP-dependent DNA helicase RuvA [K03550]
- ECNIH3_13005: ATP-dependent DNA helicase RuvB [K03551; EC 5.6.2.4]
- ruvC (ECNIH3_13015): Holliday junction resolvase [K01159; EC 3.1.21.10]
- ECNIH3_00740: ATP-dependent DNA helicase RecG [K03655; EC 5.6.2.4]
- recB (ECNIH3_17285): exonuclease V subunit beta [K03582; EC 3.1.11.5]
- recC (ECNIH3_17295): exonuclease V subunit gamma [K03583; EC 3.1.11.5]
- recD (ECNIH3_17280): exonuclease V subunit alpha [K03581; EC 3.1.11.5]
- dnaE (ECNIH3_04125): DNA polymerase III subunit alpha [K02337; EC 2.7.7.7]
- ECNIH3_00215: DNA polymerase III subunit beta [K02338; EC 2.7.7.7]
- ECNIH3_05230: DNA polymerase III subunits gamma and tau [K02343; EC 2.7.7.7]
- holA (ECNIH3_06110): DNA polymerase III subunit delta [K02340; EC 2.7.7.7]
- ECNIH3_08275: DNA polymerase III subunit delta' [K02341; EC 2.7.7.7]
- ECNIH3_04285: DNA polymerase III subunit epsilon [K02342; EC 2.7.7.7]
- ECNIH3_12900: DNA polymerase III subunit theta [K02345; EC 2.7.7.7]
- ECNIH3_19575: DNA polymerase III subunit chi [K02339; EC 2.7.7.7]
- ECNIH3_03180: DNA polymerase III subunit psi [K02344; EC 2.7.7.7]
- ECNIH3_21530: primosome assembly protein PriA [K04066; EC 5.6.2.4]
- ECNIH3_02390: primosomal replication protein N [K02686]
- ECNIH3_05215: primosomal replication protein N'' [K04067]
- ECNIH3_03100: primosomal protein DnaI [K02317]
